GCF_016027455.1 (allons42/eBiota): Murein Recycling
Organism: an organism or community that the file does not name
33 reactions and 25 genes.
The model file names no subsystems; reactions are grouped by the subsystem or pathway that their identifiers have in BiGG, VMH, KEGG or MetaCyc, so a group may be only a fragment of its pathway.

1. D-alanine-D-alanine dipeptidase (ALAALAD), EC 3.4.13.22
   D-Alanyl-D-alanine + H2O => 2 D-Alanine  (cytosol)
   Genes: WP_006027374.1

2. L-alanyl-gamma-glutamate epimerase (ALAGLUE), EC 5.1.1.20
   L-alanine-D-glutamate <=> L-alanine-L-glutamate  (cytosol)

3. L-alanyl-gamma-L-glutamate peptidase (LALGP), EC 3.4.13.18
   L-alanine-L-glutamate + H2O => L-Alanine + L-Glutamate  (cytosol)

4. Murein D,D-endopeptidase (murein5px4p) (periplasm) (MDDEP3pp)
   H2O + Two disacharide linked murein units, pentapeptide crosslinked tetrapeptide (A2pm->D-ala) (middle of chain) => Two linked disacharide pentapeptide and tetrapeptide murein units (uncrosslinked, middle of chain)  (periplasm)
   Genes: WP_006024714.1 or WP_015602039.1

5. Murein D,D-endopeptidase (murein4px4px4p) (periplasm) (MDDEP4pp)
   H2O + Three disacharide linked murein units (tetrapeptide crosslinked tetrapeptide (A2pm->D-ala) & tetrapeptide corsslinked tetrapeptide (A2pm->D-ala)) (middle of chain) => Three disacharide linked murein units (tetrapeptide crosslinked tetrapeptide (A2pm->D-ala), one uncrosslinked tetrapaptide) (middle of chain)  (periplasm)
   Genes: WP_006024714.1 or WP_015602039.1

6. Murein lytic transglycosylase (murein4px4p4p) (periplasm) (MLTGY4pp)
   Three disacharide linked murein units (tetrapeptide crosslinked tetrapeptide (A2pm->D-ala), one uncrosslinked tetrapaptide) (middle of chain) => N-Acetyl-D-glucosamine(anhydrous)N-Acetylmuramyl-tetrapeptide + Two disacharide linked murein units, tetrapeptide corsslinked tetrapeptide (A2pm->D-ala) (middle of chain)  (periplasm)
   Genes: WP_006024210.1 or WP_006025724.1 or WP_009913331.1 or WP_043282653.1 or WP_045554844.1 or WP_197417871.1

7. N-Acetyl-D-glucosamine(anhydrous)N-Acetylmuramyl-tetrapeptide amidase (periplasm) (AGM4PApp)
   N-Acetyl-D-glucosamine(anhydrous)N-Acetylmuramyl-tetrapeptide + H2O => L-alanine-D-glutamate-meso-2,6-diaminoheptanedioate-D-alanine + N-Acetyl-D-glucosamine(anhydrous)N-Acetylmuramic acid  (periplasm)
   Genes: WP_006027254.1 or WP_043282040.1

8. Tetrapeptide (LalaDgluMdapDala) transport via ABC system (periplasm) (4PEPTabcpp)
   ATP [cytosol] + H2O [cytosol] + L-alanine-D-glutamate-meso-2,6-diaminoheptanedioate-D-alanine [periplasm] => L-alanine-D-glutamate-meso-2,6-diaminoheptanedioate-D-alanine [cytosol] + ADP [cytosol] + H+ [cytosol] + Phosphate [cytosol]
   Genes: (WP_006029127.1 and WP_006029128.1 and WP_006029129.1 and WP_006029130.1) or (WP_006029127.1 and WP_006029128.1 and WP_006029129.1 and WP_006029130.1 and WP_006029131.1)

9. Tetrapeptide L,D-carboxypeptidase (4PCP)
   L-alanine-D-glutamate-meso-2,6-diaminoheptanedioate-D-alanine + H2O => L-alanine-D-glutamate-meso-2,6-diaminoheptanedioate + D-Alanine  (cytosol)
   Genes: WP_006026107.1

10. UDP-N-acetylmuramate:L-alanyl-gamma-D-glutamyl-meso-diaminopimelate ligase (UM3PL)
   L-alanine-D-glutamate-meso-2,6-diaminoheptanedioate + ATP + UDP-N-acetylmuramate => ADP + H+ + Phosphate + UDP-N-acetylmuramoyl-L-alanyl-D-gamma-glutamyl-meso-2,6-diaminopimelate  (cytosol)
   Genes: WP_006025211.1

11. UDP-N-acetylmuramate:L-alanyl-gamma-D-glutamyl-meso-diaminopimelate-D-alanine ligase (UM4PL)
   L-alanine-D-glutamate-meso-2,6-diaminoheptanedioate-D-alanine + ATP + UDP-N-acetylmuramate => ADP + H+ + Phosphate + UDP-N-acetylmuramoyl-L-alanyl-D-gamma-glutamyl-meso-2,6-diaminopimelate-D-alanine  (cytosol)
   Genes: WP_006025211.1

12. UDP-N-acetylmuramoyl-L-alanyl-D-gamma-glutamyl-meso-2,6-diaminopimelate-D-alanine L,D-carboxypeptidase (UM4PCP)
   H2O + UDP-N-acetylmuramoyl-L-alanyl-D-gamma-glutamyl-meso-2,6-diaminopimelate-D-alanine => D-Alanine + UDP-N-acetylmuramoyl-L-alanyl-D-gamma-glutamyl-meso-2,6-diaminopimelate  (cytosol)
   Genes: WP_006026107.1

13. GlcNAc-anhMurNAc transport in via proton symport (periplasm) (AGMt2pp)
   N-Acetyl-D-glucosamine(anhydrous)N-Acetylmuramic acid [periplasm] + H+ [periplasm] => N-Acetyl-D-glucosamine(anhydrous)N-Acetylmuramic acid [cytosol] + H+ [cytosol]
   Genes: WP_006024121.1

14. N-Acetyl-D-glucosamine(anhydrous)N-Acetylmuramyl beta -1,4-N-acetylglucosaminidase (AGMH)
   N-Acetyl-D-glucosamine(anhydrous)N-Acetylmuramic acid + H2O => N-Acetyl-D-glucosamine + 1,6-anhydrous-N-Acetylmuramate  (cytosol)
   Genes: WP_006025816.1

15. N-acetylglucosamine kinase (ACGAMK), EC 2.7.1.59
   N-Acetyl-D-glucosamine + ATP => N-Acetyl-D-glucosamine 6-phosphate + ADP + H+  (cytosol)

16. 1,6-anhydrous-N-Acetylmuramate kinase (ANHMK)
   1,6-anhydrous-N-Acetylmuramate + ATP + H2O => N-acetylmuramate 6-phosphate + ADP + H+  (cytosol)
   Genes: WP_015601450.1

17. GlcNAc-anhMurNAc tetrapeptide transport in via proton symport (periplasm) (AGM4Pt2pp)
   N-Acetyl-D-glucosamine(anhydrous)N-Acetylmuramyl-tetrapeptide [periplasm] + H+ [periplasm] => N-Acetyl-D-glucosamine(anhydrous)N-Acetylmuramyl-tetrapeptide [cytosol] + H+ [cytosol]
   Genes: WP_006024121.1

18. N-Acetyl-D-glucosamine(anhydrous)N-Acetylmuramyl-tetrapeptide amidase (AGM4PA)
   N-Acetyl-D-glucosamine(anhydrous)N-Acetylmuramyl-tetrapeptide + H2O => L-alanine-D-glutamate-meso-2,6-diaminoheptanedioate-D-alanine + N-Acetyl-D-glucosamine(anhydrous)N-Acetylmuramic acid  (cytosol)
   Genes: WP_006025196.1 or WP_006027254.1

19. N-Acetyl-D-glucosamine(anhydrous)N-Acetylmuramyl-tetrapeptide L,D-carboxypeptidase (AGM4PCP)
   N-Acetyl-D-glucosamine(anhydrous)N-Acetylmuramyl-tetrapeptide + H2O => D-Alanine + N-Acetyl-D-glucosamine(anhydrous)N-Acetylmuramyl-tripeptide  (cytosol)
   Genes: WP_006026107.1

20. N-Acetyl-D-glucosamine(anhydrous)N-Acetylmuramyl-tripeptide amidase (AGM3PA)
   N-Acetyl-D-glucosamine(anhydrous)N-Acetylmuramyl-tripeptide + H2O => L-alanine-D-glutamate-meso-2,6-diaminoheptanedioate + N-Acetyl-D-glucosamine(anhydrous)N-Acetylmuramic acid  (cytosol)
   Genes: WP_006025196.1 or WP_006027254.1

21. N-Acetyl-D-glucosamine(anhydrous)N-Acetylmuramyl-tripeptide beta -1,4-N-acetylglucosaminidase (AGM3PH)
   N-Acetyl-D-glucosamine(anhydrous)N-Acetylmuramyl-tripeptide + H2O => N-Acetyl-D-glucosamine + 1,6-anhydrous-N-Acetylmuramyl-tripeptide  (cytosol)
   Genes: WP_006025816.1

22. Anhydrous-N-Acetylmuramyl-tripeptide amidase (AM3PA)
   1,6-anhydrous-N-Acetylmuramyl-tripeptide + H2O => L-alanine-D-glutamate-meso-2,6-diaminoheptanedioate + 1,6-anhydrous-N-Acetylmuramate  (cytosol)
   Genes: WP_006025196.1 or WP_006027254.1

23. N-Acetyl-D-glucosamine(anhydrous)N-Acetylmuramyl-tetrapeptide beta -1,4-N-acetylglucosaminidase (AGM4PH)
   N-Acetyl-D-glucosamine(anhydrous)N-Acetylmuramyl-tetrapeptide + H2O => N-Acetyl-D-glucosamine + 1,6-anhydrous-N-Acetylmuramyl-tetrapeptide  (cytosol)
   Genes: WP_006025816.1

24. Anhydrous-N-Acetylmuramyl-tetrapeptide amidase (AM4PA)
   1,6-anhydrous-N-Acetylmuramyl-tetrapeptide + H2O => L-alanine-D-glutamate-meso-2,6-diaminoheptanedioate-D-alanine + 1,6-anhydrous-N-Acetylmuramate  (cytosol)
   Genes: WP_006025196.1 or WP_006027254.1

25. Anhydrous-N-Acetylmuramyl-tetrapeptide L,D-carboxypeptidase (AM4PCP)
   1,6-anhydrous-N-Acetylmuramyl-tetrapeptide + H2O => D-Alanine + 1,6-anhydrous-N-Acetylmuramyl-tripeptide  (cytosol)
   Genes: WP_006026107.1

26. Murein D,D-endopeptidase (murein4px4p) (periplasm) (MDDEP1pp)
   H2O + Two disacharide linked murein units, tetrapeptide corsslinked tetrapeptide (A2pm->D-ala) (middle of chain) => Two linked disacharide tetrapeptide murein units (uncrosslinked, middle of chain)  (periplasm)
   Genes: WP_006024714.1 or WP_015602039.1

27. Murein lytic transglycosylase (murein4p4p) (periplasm) (MLTGY1pp)
   Two linked disacharide tetrapeptide murein units (uncrosslinked, middle of chain) => 2 N-Acetyl-D-glucosamine(anhydrous)N-Acetylmuramyl-tetrapeptide  (periplasm)
   Genes: WP_006024210.1 or WP_006025724.1 or WP_009913331.1 or WP_043282653.1 or WP_045554844.1 or WP_197417871.1

28. Murein L,D-endopeptidase (murein5px3p) (periplasm) (MLDEP2pp)
   H2O + Two disacharide linked murein units, pentapeptide corsslinked tripeptide (A2pm->A2pm) (middle of chain) => Two linked disacharide pentapeptide and tripeptide murein units (uncrosslinked, middle of chain)  (periplasm)
   Genes: WP_006024695.1 or WP_006025793.1 or WP_006026656.1

29. Murein lytic transglycosylase (murein4p3p) (periplasm) (MLTGY2pp)
   Two linked disacharide tetrapeptide and tripeptide murein units (uncrosslinked, middle of chain) => N-Acetyl-D-glucosamine(anhydrous)N-Acetylmuramyl-tripeptide + N-Acetyl-D-glucosamine(anhydrous)N-Acetylmuramyl-tetrapeptide  (periplasm)
   Genes: WP_006024210.1 or WP_006025724.1 or WP_009913331.1 or WP_043282653.1 or WP_045554844.1 or WP_197417871.1

30. N-Acetyl-D-glucosamine(anhydrous)N-Acetylmuramyl-tripeptide amidase (periplasm) (AGM3PApp)
   N-Acetyl-D-glucosamine(anhydrous)N-Acetylmuramyl-tripeptide + H2O => L-alanine-D-glutamate-meso-2,6-diaminoheptanedioate + N-Acetyl-D-glucosamine(anhydrous)N-Acetylmuramic acid  (periplasm)
   Genes: WP_006027254.1 or WP_043282040.1

31. Tripeptide (LalaDgluMdap) transport via ABC system (periplasm) (3PEPTabcpp)
   ATP [cytosol] + H2O [cytosol] + L-alanine-D-glutamate-meso-2,6-diaminoheptanedioate [periplasm] => L-alanine-D-glutamate-meso-2,6-diaminoheptanedioate [cytosol] + ADP [cytosol] + H+ [cytosol] + Phosphate [cytosol]
   Genes: WP_006029127.1 and WP_006029128.1 and WP_006029129.1 and WP_006029130.1

32. GlcNAc-anhMurNAc tripeptide transport in via proton symport (periplasm) (AGM3Pt2pp)
   N-Acetyl-D-glucosamine(anhydrous)N-Acetylmuramyl-tripeptide [periplasm] + H+ [periplasm] => N-Acetyl-D-glucosamine(anhydrous)N-Acetylmuramyl-tripeptide [cytosol] + H+ [cytosol]
   Genes: WP_006024121.1

33. Murein lytic transglycosylase (murein3p3p) (periplasm) (MLTGY3pp)
   Two linked disacharide tripeptide murein units (uncrosslinked, middle of chain) => 2 N-Acetyl-D-glucosamine(anhydrous)N-Acetylmuramyl-tripeptide  (periplasm)
   Genes: WP_006024210.1 or WP_006025724.1 or WP_009913331.1 or WP_043282653.1 or WP_045554844.1 or WP_197417871.1